102611.3 (emmamglass/PATHGENN): Methane metabolism
Organism: Helicobacter pylori J166
5 reactions and 5 genes.
The model file names no subsystems; reactions are grouped by the subsystem or pathway that their identifiers have in BiGG, VMH, KEGG or MetaCyc, so a group may be only a fragment of its pathway.
Identifiers like geb:GM18_3695 are KEGG genes, often of other species, which seem to stand in for this genome's matching genes.

1. Formate dehydrogenase (NADP+), EC 1.17.1.10, 1.2.1.43
   NADP + Formate → NADPH + CO2  (cytosol)
   Genes: geb:GM18_3695

2. 5,10-methylenetetrahydromethanopterin:glycine hydroxymethyltransferase, EC 2.1.2.-, 2.1.2.1
   H4MPT + L-Serine ⇌ 5,10-Methylenetetrahydromethanopterin + H2O + Glycine  (cytosol)
   Genes: hpg:HPG27_169

3. Fructose-Bisphosphate Aldolase, Putative, EC 4.1.2.13
   Glycerone-phosphate + Glyceraldehyde3-phosphate ⇌ D-fructose-1,6-bisphosphate  (cytosol)
   Genes: hpp:HPP12_0173

4. Fructose-1,6-Bisphosphatase, Putative / D-Fructose-1,6-Bisphosphate 1-Phosphohydrolase, Putative / Fbpase, Putative, EC 3.1.3.11
   H2O + D-fructose-1,6-bisphosphate ⇌ Phosphate + D-fructose-6-phosphate  (cytosol)
   Genes: hpl:HPB8_1688

5. Hydrogen:Coenzyme F420 Oxidoreductase, EC 1.12.98.1
   Coenzyme F420 + H+ + H2 ⇌ Reduced coenzyme F420  (cytosol)
   Genes: mvo:Mvol_0588

Genes: geb:GM18_3695, hpg:HPG27_169, hpp:HPP12_0173, mvo:Mvol_0588, hpl:HPB8_1688